Vitamin B6 metabolism in Bacteroides oleiciplenus YIT 12058
Subsystem of AGORA 1.03 Bacteroides oleiciplenus YIT 12058, a genome-scale metabolic model of Bacteroides oleiciplenus YIT 12058. It holds 14 reactions and 13 genes.

1. Erythrose 4-phosphate dehydrogenase, EC 1.2.1.72
   D-Erythrose 4-phosphate + H2O + NAD+ <=> 4-Phospho-D-erythronate + 2 H+ + NADH  (cytosol)
   Genes: 742727.4.peg.1621

2. Erythronate 4-phosphate (4per) dehydrogenase, EC 1.1.1.290
   4-Phospho-D-erythronate + NAD+ <=> H+ + NADH + 2-Oxo-3-hydroxy-4-phosphobutanoate  (cytosol)
   Genes: 742727.4.peg.2200 or 742727.4.peg.933 or 742727.4.peg.958

3. O-Phospho-4-hydroxy-L-threonine:2-oxoglutarate aminotransferase, EC 2.6.1.52
   L-glutamate(1-) + 2-Oxo-3-hydroxy-4-phosphobutanoate <=> 2-Oxoglutarate + O-Phospho-4-hydroxy-L-threonine  (cytosol)
   Genes: 742727.4.peg.1334

4. 4-Hydroxy-L-threonine synthase, EC 4.2.3, 4.2.3.1
   H2O + O-Phospho-4-hydroxy-L-threonine => 4-Hydroxy-L-threonine + phosphate  (cytosol)
   Genes: g.27474.CDS.4570

5. Pyridoxine 5-phosphate synthase
   1-deoxy-D-xylulose 5-phosphate + NAD+ + O-Phospho-4-hydroxy-L-threonine => CO2 + 2 H2O + H+ + NADH + Pyridoxine 5-phosphate + phosphate  (cytosol)
   Genes: 742727.4.peg.2977

6. Pyridoxine 5-Phosphate Oxidase
   O2 + Pyridoxine 5-phosphate => Hydrogen peroxide + Pyridoxal 5-phosphate  (cytosol)
   Genes: g.27474.CDS.631

7. pyridoxine 5-phosphate oxidase (anaerboic
   NAD+ + Pyridoxine 5-phosphate => H+ + NADH + Pyridoxal 5-phosphate  (cytosol)
   Genes: 742727.4.peg.850

8. NAD-dependent threonine 4-phosphate dehydrogenase
   NAD+ + O-Phospho-4-hydroxy-L-threonine <=> 2-Amino-3-oxo-4-phosphonooxybutyrate + H+ + NADH  (cytosol)
   Genes: g.27474.CDS.1853 or g.27474.CDS.1853

9. 4-hydroxythreonine-4-phosphate dehydrogenase
   2-Amino-3-oxo-4-phosphonooxybutyrate + H+ => 3-Amino-2-oxopropyl phosphate + CO2  (cytosol)
   Genes: g.27474.CDS.1853

10. pyridoxine 5-phosphate synthase
   3-Amino-2-oxopropyl phosphate + 1-deoxy-D-xylulose 5-phosphate => 2 H2O + H+ + Pyridoxine 5-phosphate + phosphate  (cytosol)
   Genes: g.27474.CDS.3636

11. Pyridoxamine Kinase, EC 2.7.1.35
   ATP + Pyridoxamine => ADP + H+ + Pyridoxamine 5-phosphate  (cytosol)
   Genes: g.27474.CDS.3420

12. Pyridoxamine 5-Phosphate Oxidase
   H2O + O2 + Pyridoxamine 5-phosphate => Hydrogen peroxide + Ammonium + Pyridoxal 5-phosphate  (cytosol)
   Genes: 742727.4.peg.850

13. Pyridoxal Kinase, EC 2.7.1.35
   ATP + Pyridoxal => ADP + H+ + Pyridoxal 5-phosphate  (cytosol)
   Genes: 742727.4.peg.3460

14. Pyridoxine Kinase, EC 2.7.1.35
   ATP + Pyridoxine => ADP + H+ + Pyridoxine 5-phosphate  (cytosol)
   Genes: g.27474.CDS.3420